blankName (SysBioChalmers/Yarrowia_Multifactor): Reactions with no subsystem (part 1 of 3)
Organism: Yarrowia lipolytica CLIB122
1004 reactions and 896 genes.

- ATP [cytoplasm] + H2O [cytoplasm] + taurocholic acid [cytoplasm] -> H+_p+1 [cytoplasm] + ADP [cytoplasm] + phosphate [cytoplasm] + taurocholic acid [vacuole]. taurcholate via ABC system, no gene assigned. Closed in the default model.
- 2 H+_p+1 + 5'-phosphoribosyl-5-aminoimidazole + 0.826397 prot_standard -> glycolaldehyde + phosphate + 4-amino-5-hydroxymethyl-2-methylpyrimidine in the cytoplasm. 4-amino-5-hydroxymethyl-2-methylpyrimidine synthetase, no gene assigned.
- H+_p+1 + ATP + H2O -> ammonium + ITP in the cytoplasm. ATP deamination, no gene assigned.
- H+_p+1 + H2O + dATP -> ammonium + dITP in the cytoplasm. dATP deamination, no gene assigned.
- H+_p+1 + ADP + H2O -> ammonium + IDP in the cytoplasm. ADP deamination, no gene assigned.
- H+_p+1 + H2O + dADP -> ammonium + dIDP in the cytoplasm. dADP deamination, no gene assigned.
- H+_p+1 + L-2-amino-3-oxobutanoate -> aminoacetone + CO2 in the cytoplasm. L-2-amino-3-oxobutanoate decarboxylation (spontaneous), no gene assigned.
- H+_p+1 + L-glycine + L-cysteine + O-acetyl-L-homoserine + ribose-5-phosphate + 0.826397 prot_standard -> gamma-aminobutyrate + acetate + 3 H2O + ammonium + pyruvate + 4-methyl-5-(2-phosphonooxyethyl)thiazole + CO2 in the cytoplasm. thiazole phosphate synthesis (ribose 5-phosphate), no gene assigned.
- H+_p+1 + L-glycine + L-cysteine + O-acetyl-L-homoserine + D-xylulose 5-phosphate + 0.826397 prot_standard -> gamma-aminobutyrate + acetate + 3 H2O + ammonium + pyruvate + 4-methyl-5-(2-phosphonooxyethyl)thiazole + CO2 in the cytoplasm. thiazole phosphate synthesis (xylulose 5-phosphate), no gene assigned.
- H+_p+1 + NADH + acetaldehyde + 0.00294087 prot_Q6CGT5 -> NAD + ethanol in the cytoplasm. alcohol dehydrogenase, (acetaldehyde to ethanol), encoded by YALI0A16379g.
- H+_p+1 + cis-aconitate + 0.408919 prot_B3IUN8 -> CO2 + itaconate in the cytoplasm. cis-aconitate decarboxylase, encoded by cad1.
- H2O + H+_p+1 + 1-pyrroline-3-hydroxy-5-carboxylic acid -> L-4-hydroxyglutamic semialdehyde in the mitochondrion. L-1-pyrroline-3-hydroxy-5-carboxylate spontaneous conversion to L-4-hydroxyglutamate semialdehyde, no gene assigned.
- 2-amino-3-carboxymuconate-6-semialdehyde -> H2O + quinolinate in the cytoplasm. spontaneous 2-amino-3-carboxymuconate-6-semialdehyde to quinolinate, no gene assigned.
- ATP [cytoplasm] + H2O [cytoplasm] + glutathione [cytoplasm] -> H+_p+1 [cytoplasm] + ADP [cytoplasm] + phosphate [cytoplasm] + glutathione [vacuole]. reduced glutathione via ABC system, no gene assigned. Closed in the default model.
- 1.60162 (1-3)-beta-D-glucan + 0.400404 mannan + 0.0116463 trehalose + 1.47422 chitin_H2O(C8H13NO5)n -> 1.69771 carbohydrate in the cytoplasm. carbohydrate pseudoreaction, no gene assigned.
- 21.6273 ATP + protein + lipids + carbohydrate + DNA + RNA + ion + 21.6273 H2O -> 21.6273 H+_p+1 + biomass + 21.6273 ADP + 21.6273 phosphate in the cytoplasm. biomass pseudoreaction, no gene assigned.
- 0.02 sulphate -> ion in the cytoplasm. ion pseudoreaction, no gene assigned.
- prot_pool -> prot_A0A1D8ND08 in the cytoplasm. usage_prot_A0A1D8ND08, encoded by YALI1D03865g.
- prot_pool -> prot_B5FVA8 in the cytoplasm. usage_prot_B5FVA8, encoded by YALI0B01771g.
- -> prot_B5FVB8 in the cytoplasm. usage_prot_B5FVB8, encoded by YALI0B21527g.
- -> prot_B5FVG3 in the cytoplasm. usage_prot_B5FVG3, encoded by YALI0E32164g.
- -> prot_B5FVG6 in the cytoplasm. usage_prot_B5FVG6, encoded by YALI0E32736g.
- prot_pool -> prot_B5FVH7 in the cytoplasm. usage_prot_B5FVH7, encoded by YALI0E12628g.
- -> prot_B5RSK7 in the cytoplasm. usage_prot_B5RSK7, encoded by YALI0F04114g.
- -> prot_F2Z5Z3 in the cytoplasm. usage_prot_F2Z5Z3, encoded by YALI0A10659g.
- -> prot_F2Z5Z5 in the cytoplasm. usage_prot_F2Z5Z5, encoded by YALI0B07667g.
- prot_pool -> prot_F2Z5Z7 in the cytoplasm. usage_prot_F2Z5Z7, encoded by YALI0B09361g.
- prot_pool -> prot_F2Z623 in the cytoplasm. usage_prot_F2Z623, encoded by YALI0B01848g.
- -> prot_F2Z627 in the cytoplasm. usage_prot_F2Z627, encoded by YALI0E27654g.
- -> prot_F2Z630 in the cytoplasm. usage_prot_F2Z630, encoded by YALI0C23859g.
- -> prot_F2Z650 in the cytoplasm. usage_prot_F2Z650, encoded by YALI0E01056g.
- prot_pool -> prot_F2Z653 in the cytoplasm. usage_prot_F2Z653, encoded by YALI0A08998g.
- -> prot_F2Z672 in the cytoplasm. usage_prot_F2Z672, encoded by YALI0B22308g.
- -> prot_F2Z678 in the cytoplasm. usage_prot_F2Z678, encoded by YALI0E17787g.
- prot_pool -> prot_F2Z685 in the cytoplasm. usage_prot_F2Z685, encoded by YALI0A20350g.
- -> prot_F2Z694 in the cytoplasm. usage_prot_F2Z694, encoded by YALI0D08228g.
- prot_pool -> prot_F2Z695 in the cytoplasm. usage_prot_F2Z695, encoded by YALI0F19712g.
- prot_pool -> prot_F2Z697 in the cytoplasm. usage_prot_F2Z697, encoded by YALI0C22616g.
- -> prot_F2Z699 in the cytoplasm. usage_prot_F2Z699, encoded by YALI0F25135g.
- -> prot_F2Z6C9 in the cytoplasm. usage_prot_F2Z6C9, encoded by YALI0D04422g.
- -> prot_F2Z6G2 in the cytoplasm. usage_prot_F2Z6G2, encoded by YALI0B11330g.
- -> prot_F2Z6H3 in the cytoplasm. usage_prot_F2Z6H3, encoded by YALI0B13816g.
- -> prot_F2Z6I5 in the cytoplasm. usage_prot_F2Z6I5, encoded by YALI0E15378g.
- -> prot_F2Z6J3 in the cytoplasm. usage_prot_F2Z6J3, encoded by YALI0F01320g.
- -> prot_F2Z6J4 in the cytoplasm. usage_prot_F2Z6J4, encoded by YALI0A09042g.
- -> prot_O74932 in the cytoplasm. usage_prot_O74932, encoded by YALI0E14685g.
- prot_pool -> prot_O74934 in the cytoplasm. usage_prot_O74934, encoded by YALI0E32835g.
- -> prot_O74935 in the cytoplasm. usage_prot_O74935, encoded by YALI0F10857g.
- -> prot_O74936 in the cytoplasm. usage_prot_O74936, encoded by YALI0D24750g.
- -> prot_P18120 in the cytoplasm. usage_prot_P18120, encoded by YALI0C00407g.
- -> prot_P29407 in the cytoplasm. usage_prot_P29407, encoded by YALI0D12400g.
- -> prot_P30614 in the cytoplasm. usage_prot_P30614, encoded by YALI0F09185g.
- -> prot_P34229 in the cytoplasm. usage_prot_P34229, encoded by YALI0B15059g.
- -> prot_P38997 in the cytoplasm. usage_prot_P38997, encoded by YALI0B15444g.
- -> prot_P41555 in the cytoplasm. usage_prot_P41555, encoded by YALI0C16885g.
- -> prot_P41923 in the cytoplasm. usage_prot_P41923, encoded by YALI0F21527g.
- -> prot_P41943 in the cytoplasm. usage_prot_P41943, encoded by YALI0C23617g.
- -> prot_P59680 in the cytoplasm. usage_prot_P59680, encoded by YALI0D16357g.
- -> prot_Q05493 in the cytoplasm. usage_prot_Q05493, encoded by YALI0E18568g.
- -> prot_Q12725 in the cytoplasm. usage_prot_Q12725, encoded by YALI0F05390g.
- -> prot_Q12726 in the cytoplasm. usage_prot_Q12726, encoded by YALI0F31075g.
- -> prot_Q6BZP5 in the cytoplasm. usage_prot_Q6BZP5, encoded by YALI0F31999g.
- -> prot_Q6BZQ3 in the cytoplasm. usage_prot_Q6BZQ3, encoded by YALI0F31735g.
- ADP [nucleus] + TRX1 [nucleus] + 0.260271 prot_Q6BZQ3 [cytoplasm] -> H2O [nucleus] + dADP [nucleus] + TRX1-disulphide [nucleus]. ribonucleotide reductase, encoded by YALI0F31735g.
- TRX1 [nucleus] + CDP [nucleus] + 0.213388 prot_Q6BZQ3 [cytoplasm] -> H2O [nucleus] + TRX1-disulphide [nucleus] + dCDP [nucleus]. ribonucleotide reductase, encoded by YALI0F31735g.
- TRX1 [nucleus] + GDP [nucleus] + 0.383501 prot_Q6BZQ3 [cytoplasm] -> H2O [nucleus] + TRX1-disulphide [nucleus] + dGDP [nucleus]. ribonucleotide reductase, encoded by YALI0F31735g.
- -> prot_Q6BZS4 in the cytoplasm. usage_prot_Q6BZS4, encoded by YALI0F31273g.
- -> prot_Q6BZT1 in the cytoplasm. usage_prot_Q6BZT1, encoded by YALI0F31119g.
- -> prot_Q6BZT7 in the cytoplasm. usage_prot_Q6BZT7, encoded by YALI0F30987g.
- prot_pool -> prot_Q6BZU4 in the cytoplasm. usage_prot_Q6BZU4, encoded by YALI0F30833g.
- -> prot_Q6BZU5 in the cytoplasm. usage_prot_Q6BZU5, encoded by YALI0F30811g.
- -> prot_Q6BZU8 in the cytoplasm. usage_prot_Q6BZU8, encoded by YALI0F30745g.
- -> prot_Q6BZV1 in the cytoplasm. usage_prot_Q6BZV1, encoded by YALI0F30679g.
- prot_pool -> prot_Q6BZV6 in the cytoplasm. usage_prot_Q6BZV6, encoded by YALI0F30569g.
- -> prot_Q6BZW0 in the cytoplasm. usage_prot_Q6BZW0, encoded by YALI0F30481g.
- -> prot_Q6BZW6 in the cytoplasm. usage_prot_Q6BZW6, encoded by YALI0F30349g.
- -> prot_Q6BZX6 in the cytoplasm. usage_prot_Q6BZX6, encoded by YALI0F30129g.
- -> prot_Q6BZX9 in the cytoplasm. usage_prot_Q6BZX9, encoded by YALI0F30063g.
- -> prot_Q6BZY1 in the cytoplasm. usage_prot_Q6BZY1, encoded by YALI0F30019g.
- prot_pool -> prot_Q6BZY3 in the cytoplasm. usage_prot_Q6BZY3, encoded by YALI0F29975g.
- -> prot_Q6BZY8 in the cytoplasm. usage_prot_Q6BZY8, encoded by YALI0F29843g.
- prot_pool -> prot_Q6BZZ0 in the cytoplasm. usage_prot_Q6BZZ0, encoded by YALI0F29711g.
- prot_pool -> prot_Q6BZZ4 in the cytoplasm. usage_prot_Q6BZZ4, encoded by YALI0F29623g.
- -> prot_Q6BZZ9 in the cytoplasm. usage_prot_Q6BZZ9, encoded by YALI0F29337g.
- prot_pool -> prot_Q6C009 in the cytoplasm. usage_prot_Q6C009, encoded by YALI0F28765g.
- -> prot_Q6C012 in the cytoplasm. usage_prot_Q6C012, encoded by YALI0F28655g.
- prot_pool -> prot_Q6C025 in the cytoplasm. usage_prot_Q6C025, encoded by YALI0F28369g.
- prot_pool -> prot_Q6C031 in the cytoplasm. usage_prot_Q6C031, encoded by YALI0F28193g.
- -> prot_Q6C045 in the cytoplasm. usage_prot_Q6C045, encoded by YALI0F27885g.
- -> prot_Q6C055 in the cytoplasm. usage_prot_Q6C055, encoded by YALI0F27665g.
- -> prot_Q6C071 in the cytoplasm. usage_prot_Q6C071, encoded by YALI0F27313g.
- -> prot_Q6C074 in the cytoplasm. usage_prot_Q6C074, encoded by YALI0F27247g.
- prot_pool -> prot_Q6C090 in the cytoplasm. usage_prot_Q6C090, encoded by YALI0F26785g.
- 1-acyl-sn-glycerol 3-phosphate + H2O + 0.0105005 prot_Q6C090 -> 1-monoglyceride + phosphate in the cytoplasm. lysoPA phosphatase, cytoplasm, encoded by YALI0F26785g.
- -> prot_Q6C097 in the cytoplasm. usage_prot_Q6C097, encoded by YALI0F26609g.
- -> prot_Q6C098 in the cytoplasm. usage_prot_Q6C098, encoded by YALI0F26587g.
- -> prot_Q6C0A1 in the cytoplasm. usage_prot_Q6C0A1, encoded by YALI0F26521g.
- prot_pool -> prot_Q6C0A4 in the cytoplasm. usage_prot_Q6C0A4, encoded by YALI0F26455g.
- -> prot_Q6C0A5 in the cytoplasm. usage_prot_Q6C0A5, encoded by YALI0F26433g.
- -> prot_Q6C0B0 in the cytoplasm. usage_prot_Q6C0B0, encoded by YALI0F26323g.
- -> prot_Q6C0B4 in the cytoplasm. usage_prot_Q6C0B4, encoded by YALI0F26191g.
- -> prot_Q6C0B7 in the cytoplasm. usage_prot_Q6C0B7, encoded by YALI0F26125g.
- -> prot_Q6C0C8 in the cytoplasm. usage_prot_Q6C0C8, encoded by YALI0F25817g.
- -> prot_Q6C0C9 in the cytoplasm. usage_prot_Q6C0C9, encoded by YALI0F25795g.
- prot_pool -> prot_Q6C0D6 in the cytoplasm. usage_prot_Q6C0D6, encoded by YALI0F25641g.
- prot_pool -> prot_Q6C0D8 in the cytoplasm. usage_prot_Q6C0D8, encoded by YALI0F25597g.
- prot_pool -> prot_Q6C0E0 in the cytoplasm. usage_prot_Q6C0E0, encoded by YALI0F25553g.
- -> prot_Q6C0G0 in the cytoplasm. usage_prot_Q6C0G0, encoded by YALI0F25047g.
- -> prot_Q6C0G2 in the cytoplasm. usage_prot_Q6C0G2, encoded by YALI0F25003g.
- -> prot_Q6C0G5 in the cytoplasm. usage_prot_Q6C0G5, encoded by YALI0F24937g.
- -> prot_Q6C0G7 in the cytoplasm. usage_prot_Q6C0G7, encoded by YALI0F24893g.
- prot_pool -> prot_Q6C0H4 in the cytoplasm. usage_prot_Q6C0H4, encoded by YALI0F24673g.
- -> prot_Q6C0H5 in the cytoplasm. usage_prot_Q6C0H5, encoded by YALI0F24651g.
- -> prot_Q6C0I1 in the cytoplasm. usage_prot_Q6C0I1, encoded by YALI0F24475g.
- -> prot_Q6C0K3 in the cytoplasm. usage_prot_Q6C0K3, encoded by YALI0F23947g.
- -> prot_Q6C0K5 in the cytoplasm. usage_prot_Q6C0K5, encoded by YALI0F23903g.
- prot_pool -> prot_Q6C0K8 in the cytoplasm. usage_prot_Q6C0K8, encoded by YALI0F23837g.
- -> prot_Q6C0L1 in the cytoplasm. usage_prot_Q6C0L1, encoded by YALI0F23749g.
- prot_pool -> prot_Q6C0L2 in the cytoplasm. usage_prot_Q6C0L2, encoded by YALI0F23727g.
- -> prot_Q6C0L8 in the cytoplasm. usage_prot_Q6C0L8, encoded by YALI0F23573g.
- -> prot_Q6C0M3 in the cytoplasm. usage_prot_Q6C0M3, encoded by YALI0F23463g.
- -> prot_Q6C0M4 in the cytoplasm. usage_prot_Q6C0M4, encoded by YALI0F23441g.
- -> prot_Q6C0N2 in the cytoplasm. usage_prot_Q6C0N2, encoded by YALI0F23243g.
- -> prot_Q6C0N3 in the cytoplasm. usage_prot_Q6C0N3, encoded by YALI0F23221g.
- -> prot_Q6C0P5 in the cytoplasm. usage_prot_Q6C0P5, encoded by YALI0F22825g.
- prot_pool -> prot_Q6C0P7 in the cytoplasm. usage_prot_Q6C0P7, encoded by YALI0F22781g.
- -> prot_Q6C0Q5 in the cytoplasm. usage_prot_Q6C0Q5, encoded by YALI0F22605g.
- -> prot_Q6C0Q9 in the cytoplasm. usage_prot_Q6C0Q9, encoded by YALI0F22517g.
- -> prot_Q6C0S5 in the cytoplasm. usage_prot_Q6C0S5, encoded by YALI0F22121g.
- -> prot_Q6C0U0 in the cytoplasm. usage_prot_Q6C0U0, encoded by YALI0F21791g.
- prot_pool -> prot_Q6C0W3 in the cytoplasm. usage_prot_Q6C0W3, encoded by YALI0F21219g.
- -> prot_Q6C0W4 in the cytoplasm. usage_prot_Q6C0W4, encoded by YALI0F21197g.
- prot_pool -> prot_Q6C0W8 in the cytoplasm. usage_prot_Q6C0W8, encoded by YALI0F21109g.
- -> prot_Q6C0X8 in the cytoplasm. usage_prot_Q6C0X8, encoded by YALI0F20900g.
- -> prot_Q6C0Y3 in the cytoplasm. usage_prot_Q6C0Y3, encoded by YALI0F20790g.
- -> prot_Q6C0Y7 in the cytoplasm. usage_prot_Q6C0Y7, encoded by YALI0F20702g.
- -> prot_Q6C0Z3 in the cytoplasm. usage_prot_Q6C0Z3, encoded by YALI0F20570g.
- -> prot_Q6C0Z6 in the cytoplasm. usage_prot_Q6C0Z6, encoded by YALI0F20504g.
- -> prot_Q6C104 in the cytoplasm. usage_prot_Q6C104, encoded by YALI0F20328g.
- -> prot_Q6C105 in the cytoplasm. usage_prot_Q6C105, encoded by YALI0F20306g.
- -> prot_Q6C107 in the cytoplasm. usage_prot_Q6C107, encoded by YALI0F20262g.
- -> prot_Q6C109 in the cytoplasm. usage_prot_Q6C109, encoded by YALI0F20218g.
- prot_pool -> prot_Q6C122 in the cytoplasm. usage_prot_Q6C122, encoded by YALI0F19866g.
- prot_pool -> prot_Q6C137 in the cytoplasm. usage_prot_Q6C137, encoded by YALI0F19536g.
- -> prot_Q6C138 in the cytoplasm. usage_prot_Q6C138, encoded by YALI0F19514g.
- acyl-CoA [endoplasmic reticulum membrane] + 1-acyl-sn-glycerol 3-phosphate [endoplasmic reticulum membrane] + 0.48651 prot_Q6C138 [cytoplasm] -> CoA [endoplasmic reticulum membrane] + phosphatidate [endoplasmic reticulum membrane]. 1-acyl-sn-gylcerol-3-phosphate acyltransferase, encoded by YALI0F19514g.
- -> prot_Q6C140 in the cytoplasm. usage_prot_Q6C140, encoded by YALI0F19470g.
- -> prot_Q6C141 in the cytoplasm. usage_prot_Q6C141, encoded by YALI0F19448g.
- prot_pool -> prot_Q6C152 in the cytoplasm. usage_prot_Q6C152, encoded by YALI0F19184g.
- prot_pool -> prot_Q6C158 in the cytoplasm. usage_prot_Q6C158, encoded by YALI0F19052g.
- diglyceride [endoplasmic reticulum membrane] + CTP [endoplasmic reticulum membrane] + 0.248545 prot_Q6C158 [cytoplasm] -> CDP [endoplasmic reticulum membrane] + H+_p+1 [endoplasmic reticulum membrane] + phosphatidate [endoplasmic reticulum membrane]. DAG kinase, encoded by YALI0F19052g.
- -> prot_Q6C177 in the cytoplasm. usage_prot_Q6C177, encoded by YALI0F18590g.
- -> prot_Q6C181 in the cytoplasm. usage_prot_Q6C181, encoded by YALI0F18502g.
- -> prot_Q6C194 in the cytoplasm. usage_prot_Q6C194, encoded by YALI0F18216g.
- uracil + ribose-5-phosphate + 1.59524 prot_Q6C194 -> pseudouridine 5'-phosphate + H2O in the cytoplasm. yUMP synthetase, encoded by YALI0F18216g.
- pseudouridine 5'-phosphate + H2O + 22.6893 prot_Q6C194 -> uracil + ribose-5-phosphate in the cytoplasm. yUMP synthetase (reversible), encoded by YALI0F18216g.
- uracil + ribose-5-phosphate + 0.57225 prot_Q6C7U6 -> pseudouridine 5'-phosphate + H2O in the cytoplasm. yUMP synthetase, encoded by YALI0D25234g.
- pseudouridine 5'-phosphate + H2O + 1.3163 prot_Q6C7U6 -> uracil + ribose-5-phosphate in the cytoplasm. yUMP synthetase (reversible), encoded by YALI0D25234g.
- uracil + ribose-5-phosphate + 1.76906 prot_Q6CC39 -> pseudouridine 5'-phosphate + H2O in the cytoplasm. yUMP synthetase, encoded by YALI0C12749g.
- pseudouridine 5'-phosphate + H2O + 3.58728 prot_Q6CC39 -> uracil + ribose-5-phosphate in the cytoplasm. yUMP synthetase (reversible), encoded by YALI0C12749g.
- uracil + alpha-D-ribose 1-phosphate + 0.826397 prot_standard -> uridine + phosphate in the cytoplasm. pyrimidine-nucleoside phosphorylase (uracil) (reversible), no gene assigned.
- uridine + phosphate + 0.826397 prot_standard -> uracil + alpha-D-ribose 1-phosphate in the cytoplasm. pyrimidine-nucleoside phosphorylase (uracil), no gene assigned.
- uridine + H2O + 0.498125 prot_Q6C307 -> uracil + D-ribose in the cytoplasm. uridine hydrolase, encoded by YALI0F03597g.
- -> prot_Q6C1A0 in the cytoplasm. usage_prot_Q6C1A0, encoded by YALI0F18084g.
- -> prot_Q6C1A3 in the cytoplasm. usage_prot_Q6C1A3, encoded by YALI0F17996g.
- -> prot_Q6C1A9 in the cytoplasm. usage_prot_Q6C1A9, encoded by YALI0F17820g.
- -> prot_Q6C1B7 in the cytoplasm. usage_prot_Q6C1B7, encoded by YALI0F17644g.
- -> prot_Q6C1E0 in the cytoplasm. usage_prot_Q6C1E0, encoded by YALI0F17138g.
- -> prot_Q6C1F0 in the cytoplasm. usage_prot_Q6C1F0, encoded by YALI0F16896g.
- -> prot_Q6C1F3 in the cytoplasm. usage_prot_Q6C1F3, encoded by YALI0F16819g.
- -> prot_Q6C1F6 in the cytoplasm. usage_prot_Q6C1F6, encoded by YALI0F16709g.
- prot_pool -> prot_Q6C1G6 in the cytoplasm. usage_prot_Q6C1G6, encoded by YALI0F16423g.
- -> prot_Q6C1H2 in the cytoplasm. usage_prot_Q6C1H2, encoded by YALI0F16291g.
- prot_pool -> prot_Q6C1H3 in the cytoplasm. usage_prot_Q6C1H3, encoded by YALI0F16225g.
- -> prot_Q6C1H5 in the cytoplasm. usage_prot_Q6C1H5, encoded by YALI0F16181g.
- prot_pool -> prot_Q6C1I4 in the cytoplasm. usage_prot_Q6C1I4, encoded by YALI0F15983g.
- -> prot_Q6C1K0 in the cytoplasm. usage_prot_Q6C1K0, encoded by YALI0F15631g.
- -> prot_Q6C1K2 in the cytoplasm. usage_prot_Q6C1K2, encoded by YALI0F15587g.
- -> prot_Q6C1K5 in the cytoplasm. usage_prot_Q6C1K5, encoded by YALI0F15433g.
- -> prot_Q6C1K9 in the cytoplasm. usage_prot_Q6C1K9, encoded by YALI0F15345g.
- -> prot_Q6C1N6 in the cytoplasm. usage_prot_Q6C1N6, encoded by YALI0F14729g.
- -> prot_Q6C1Q9 in the cytoplasm. usage_prot_Q6C1Q9, encoded by YALI0F14223g.
- prot_pool -> prot_Q6C1R8 in the cytoplasm. usage_prot_Q6C1R8, encoded by YALI0F14025g.
- prot_pool -> prot_Q6C1S0 in the cytoplasm. usage_prot_Q6C1S0, encoded by YALI0F13981g.
- prot_pool -> prot_Q6C1S2 in the cytoplasm. usage_prot_Q6C1S2, encoded by YALI0F13937g.
- prot_pool -> prot_Q6C1S6 in the cytoplasm. usage_prot_Q6C1S6, encoded by YALI0F13739g.
- -> prot_Q6C1T4 in the cytoplasm. usage_prot_Q6C1T4, encoded by YALI0F13541g.
- -> prot_Q6C1T8 in the cytoplasm. usage_prot_Q6C1T8, encoded by YALI0F13453g.
- prot_pool -> prot_Q6C1V3 in the cytoplasm. usage_prot_Q6C1V3, encoded by YALI0F13145g.
- prot_pool -> prot_Q6C1W2 in the cytoplasm. usage_prot_Q6C1W2, encoded by YALI0F12925g.
- -> prot_Q6C1X0 in the cytoplasm. usage_prot_Q6C1X0, encoded by YALI0F12749g.
- -> prot_Q6C1X5 in the cytoplasm. usage_prot_Q6C1X5, encoded by YALI0F12639g.
- prot_pool -> prot_Q6C1Z1 in the cytoplasm. usage_prot_Q6C1Z1, encoded by YALI0F12199g.
- prot_pool -> prot_Q6C1Z2 in the cytoplasm. usage_prot_Q6C1Z2, encoded by YALI0F12177g.
- -> prot_Q6C1Z6 in the cytoplasm. usage_prot_Q6C1Z6, encoded by YALI0F12089g.
- -> prot_Q6C203 in the cytoplasm. usage_prot_Q6C203, encoded by YALI0F11935g.
- -> prot_Q6C211 in the cytoplasm. usage_prot_Q6C211, encoded by YALI0F11759g.
- prot_pool -> prot_Q6C216 in the cytoplasm. usage_prot_Q6C216, encoded by YALI0F11649g.
- -> prot_Q6C219 in the cytoplasm. usage_prot_Q6C219, encoded by YALI0F11583g.
- prot_pool -> prot_Q6C231 in the cytoplasm. usage_prot_Q6C231, encoded by YALI0F11297g.
- -> prot_Q6C234 in the cytoplasm. usage_prot_Q6C234, encoded by YALI0F11231g.
- prot_pool -> prot_Q6C246 in the cytoplasm. usage_prot_Q6C246, encoded by YALI0F10923g.
- prot_pool -> prot_Q6C282 in the cytoplasm. usage_prot_Q6C282, encoded by YALI0F10010g.
- H2O [lipid particle] + phosphatidylcholine [lipid particle] + 0.947732 prot_Q6C282 [cytoplasm] -> H+_p+1 [lipid particle] + fatty acid [lipid particle] + 1-acylglycerophosphocholine [lipid particle]. PC phospholipase A2, lipid particle, encoded by YALI0F10010g.
- H2O [lipid particle] + phosphatidylethanolamine [lipid particle] + 13.0658 prot_Q6C282 [cytoplasm] -> H+_p+1 [lipid particle] + fatty acid [lipid particle] + 1-acylglycerophosphoethanolamine [lipid particle]. PE phospholipase A2, lipid particle, encoded by YALI0F10010g.
- 1-acylglycerophosphoethanolamine [lipid particle] + acyl-CoA [lipid particle] + 0.00166605 prot_Q6C8W4 [cytoplasm] -> phosphatidylethanolamine [lipid particle] + CoA [lipid particle]. lysoPE acyltransferase, lipid particle, encoded by YALI0D16379g.
- acyl-CoA [lipid particle] + 1-acyl-sn-glycerol 3-phosphate [lipid particle] + 0.00161707 prot_Q6C282 [cytoplasm] -> phosphatidate [lipid particle] + CoA [lipid particle]. 1-acyl-sn-gylcerol-3-phosphate acyltransferase, encoded by YALI0F10010g.
- -> prot_Q6C284 in the cytoplasm. usage_prot_Q6C284, encoded by YALI0F09966g.
- -> prot_Q6C296 in the cytoplasm. usage_prot_Q6C296, encoded by YALI0F09625g.
- -> prot_Q6C297 in the cytoplasm. usage_prot_Q6C297, encoded by YALI0F09603g.
- -> prot_Q6C299 in the cytoplasm. usage_prot_Q6C299, encoded by YALI0F09559g.
- -> prot_Q6C2A4 in the cytoplasm. usage_prot_Q6C2A4, encoded by YALI0F09449g.
- -> prot_Q6C2A7 in the cytoplasm. usage_prot_Q6C2A7, encoded by YALI0F09405g.
- -> prot_Q6C2B0 in the cytoplasm. usage_prot_Q6C2B0, encoded by YALI0F09339g.
- UMP [nucleus] + ATP [nucleus] + 0.0304595 prot_Q6C2B0 [cytoplasm] -> UDP [nucleus] + ADP [nucleus]. UMP kinase, encoded by YALI0F09339g.
- UDP [nucleus] + ADP [nucleus] + 3.7102 prot_Q6C2B0 [cytoplasm] -> UMP [nucleus] + ATP [nucleus]. UMP kinase (reversible), encoded by YALI0F09339g.
- dUMP [nucleus] + ATP [nucleus] + 1.13961 prot_Q6C2B0 [cytoplasm] -> dUDP [nucleus] + ADP [nucleus]. uridylate kinase (dUMP), encoded by YALI0F09339g.
- dUDP [nucleus] + ADP [nucleus] + 3.98176 prot_Q6C2B0 [cytoplasm] -> dUMP [nucleus] + ATP [nucleus]. uridylate kinase (dUMP) (reversible), encoded by YALI0F09339g.
- -> prot_Q6C2B3 in the cytoplasm. usage_prot_Q6C2B3, encoded by YALI0F09273g.
- -> prot_Q6C2B4 in the cytoplasm. usage_prot_Q6C2B4, encoded by YALI0F09251g.
- -> prot_Q6C2B5 in the cytoplasm. usage_prot_Q6C2B5, encoded by YALI0F09229g.
- prot_pool -> prot_Q6C2C1 in the cytoplasm. usage_prot_Q6C2C1, encoded by YALI0F09097g.
- -> prot_Q6C2D8 in the cytoplasm. usage_prot_Q6C2D8, encoded by YALI0F08723g.
- -> prot_Q6C2D9 in the cytoplasm. usage_prot_Q6C2D9, encoded by YALI0F08701g.
- -> prot_Q6C2E3 in the cytoplasm. usage_prot_Q6C2E3, encoded by YALI0F08613g.
- -> prot_Q6C2F2 in the cytoplasm. usage_prot_Q6C2F2, encoded by YALI0F08415g.
- -> prot_Q6C2F8 in the cytoplasm. usage_prot_Q6C2F8, encoded by YALI0F08283g.
- NAD [peroxisome] + H2O [peroxisome] + 2.01417 prot_Q6C2F8 [cytoplasm] -> 2 H+_p+1 [peroxisome] + AMP [peroxisome] + NMN [peroxisome]. NAD diphosphatase, encoded by YALI0F08283g.
- -> prot_Q6C2F9 in the cytoplasm. usage_prot_Q6C2F9, encoded by YALI0F08217g.
- -> prot_Q6C2G0 in the cytoplasm. usage_prot_Q6C2G0, encoded by YALI0F08195g.
- prot_pool -> prot_Q6C2G3 in the cytoplasm. usage_prot_Q6C2G3, encoded by YALI0F08129g.
- prot_pool -> prot_Q6C2G6 in the cytoplasm. usage_prot_Q6C2G6, encoded by YALI0F08063g.
- -> prot_Q6C2H6 in the cytoplasm. usage_prot_Q6C2H6, encoded by YALI0F07821g.
- -> prot_Q6C2I1 in the cytoplasm. usage_prot_Q6C2I1, encoded by YALI0F07711g.
- prot_pool -> prot_Q6C2K7 in the cytoplasm. usage_prot_Q6C2K7, encoded by YALI0F07062g.
- prot_pool -> prot_Q6C2K9 in the cytoplasm. usage_prot_Q6C2K9, encoded by YALI0F07018g.
- prot_pool -> prot_Q6C2L0 in the cytoplasm. usage_prot_Q6C2L0, encoded by YALI0F06974g.
- prot_pool -> prot_Q6C2L4 in the cytoplasm. usage_prot_Q6C2L4, encoded by YALI0F06842g.
- prot_pool -> prot_Q6C2L5 in the cytoplasm. usage_prot_Q6C2L5, encoded by YALI0F06820g.
- -> prot_Q6C2L7 in the cytoplasm. usage_prot_Q6C2L7, encoded by YALI0F06776g.
- prot_pool -> prot_Q6C2M0 in the cytoplasm. usage_prot_Q6C2M0, encoded by YALI0F06710g.
- prot_pool -> prot_Q6C2M6 in the cytoplasm. usage_prot_Q6C2M6, encoded by YALI0F06578g.
- -> prot_Q6C2N1 in the cytoplasm. usage_prot_Q6C2N1, encoded by YALI0F06468g.
- prot_pool -> prot_Q6C2N3 in the cytoplasm. usage_prot_Q6C2N3, encoded by YALI0F06424g.
- prot_pool -> prot_Q6C2Q4 in the cytoplasm. usage_prot_Q6C2Q4, encoded by YALI0F05984g.
- -> prot_Q6C2Q5 in the cytoplasm. usage_prot_Q6C2Q5, encoded by YALI0F05962g.
- -> prot_Q6C2Q9 in the cytoplasm. usage_prot_Q6C2Q9, encoded by YALI0F05874g.
- -> prot_Q6C2S1 in the cytoplasm. usage_prot_Q6C2S1, encoded by YALI0F05632g.
- -> prot_Q6C2S2 in the cytoplasm. usage_prot_Q6C2S2, encoded by YALI0F05610g.
- prot_pool -> prot_Q6C2S7 in the cytoplasm. usage_prot_Q6C2S7, encoded by YALI0F05500g.
- -> prot_Q6C2T9 in the cytoplasm. usage_prot_Q6C2T9, encoded by YALI0F05214g.
- -> prot_Q6C2U0 in the cytoplasm. usage_prot_Q6C2U0, encoded by YALI0F05192g.
- -> prot_Q6C2U7 in the cytoplasm. usage_prot_Q6C2U7, encoded by YALI0F05038g.
- prot_pool -> prot_Q6C2V6 in the cytoplasm. usage_prot_Q6C2V6, encoded by YALI0F04774g.
- -> prot_Q6C2W9 in the cytoplasm. usage_prot_Q6C2W9, encoded by YALI0F04444g.
- -> prot_Q6C2X2 in the cytoplasm. usage_prot_Q6C2X2, encoded by YALI0F04378g.
- -> prot_Q6C2Y0 in the cytoplasm. usage_prot_Q6C2Y0, encoded by YALI0F04169g.
- prot_pool -> prot_Q6C2Y3 in the cytoplasm. usage_prot_Q6C2Y3, encoded by YALI0F04103g.
- -> prot_Q6C2Y4 in the cytoplasm. usage_prot_Q6C2Y4, encoded by YALI0F04095g.
- -> prot_Q6C2Y8 in the cytoplasm. usage_prot_Q6C2Y8, encoded by YALI0F04015g.
- -> prot_Q6C2Z8 in the cytoplasm. usage_prot_Q6C2Z8, encoded by YALI0F03795g.
- prot_pool -> prot_Q6C300 in the cytoplasm. usage_prot_Q6C300, encoded by YALI0F03751g.
- prot_pool -> prot_Q6C307 in the cytoplasm. usage_prot_Q6C307, encoded by YALI0F03597g.
- -> prot_Q6C309 in the cytoplasm. usage_prot_Q6C309, encoded by YALI0F03567g.
- prot_pool -> prot_Q6C325 in the cytoplasm. usage_prot_Q6C325, encoded by YALI0F03201g.
- -> prot_Q6C326 in the cytoplasm. usage_prot_Q6C326, encoded by YALI0F03179g.
- prot_pool -> prot_Q6C335 in the cytoplasm. usage_prot_Q6C335, encoded by YALI0F02959g.
- -> prot_Q6C336 in the cytoplasm. usage_prot_Q6C336, encoded by YALI0F02937g.
- -> prot_Q6C338 in the cytoplasm. usage_prot_Q6C338, encoded by YALI0F02893g.
- -> prot_Q6C340 in the cytoplasm. usage_prot_Q6C340, encoded by YALI0F02849g.
- -> prot_Q6C350 in the cytoplasm. usage_prot_Q6C350, encoded by YALI0F02629g.
- -> prot_Q6C354 in the cytoplasm. usage_prot_Q6C354, encoded by YALI0F02497g.
- -> prot_Q6C363 in the cytoplasm. usage_prot_Q6C363, encoded by YALI0F02299g.
- prot_pool -> prot_Q6C387 in the cytoplasm. usage_prot_Q6C387, encoded by YALI0F01771g.
- -> prot_Q6C391 in the cytoplasm. usage_prot_Q6C391, encoded by YALI0F01672g.
- -> prot_Q6C399 in the cytoplasm. usage_prot_Q6C399, encoded by YALI0F01496g.
- prot_pool -> prot_Q6C3A6 in the cytoplasm. usage_prot_Q6C3A6, encoded by YALI0F01254g.
- -> prot_Q6C3A8 in the cytoplasm. usage_prot_Q6C3A8, encoded by YALI0F01210g.
- prot_pool -> prot_Q6C3B4 in the cytoplasm. usage_prot_Q6C3B4, encoded by YALI0F01078g.
- -> prot_Q6C3E0 in the cytoplasm. usage_prot_Q6C3E0, encoded by YALI0F00506g.
- -> prot_Q6C3E1 in the cytoplasm. usage_prot_Q6C3E1, encoded by YALI0F00484g.
- -> prot_Q6C3E2 in the cytoplasm. usage_prot_Q6C3E2, encoded by YALI0F00462g.
- -> prot_Q6C3E5 in the cytoplasm. usage_prot_Q6C3E5, encoded by YALI0F00396g.
- -> prot_Q6C3G2 in the cytoplasm. usage_prot_Q6C3G2, encoded by YALI0E35156g.
- -> prot_Q6C3H5 in the cytoplasm. usage_prot_Q6C3H5, encoded by YALI0E34793g.
- -> prot_Q6C3H7 in the cytoplasm. usage_prot_Q6C3H7, encoded by YALI0E34749g.
- -> prot_Q6C3I0 in the cytoplasm. usage_prot_Q6C3I0, encoded by YALI0E34672g.
- -> prot_Q6C3J7 in the cytoplasm. usage_prot_Q6C3J7, encoded by YALI0E34265g.
- -> prot_Q6C3K1 in the cytoplasm. usage_prot_Q6C3K1, encoded by YALI0E34155g.
- -> prot_Q6C3K2 in the cytoplasm. usage_prot_Q6C3K2, encoded by YALI0E34133g.
- -> prot_Q6C3K7 in the cytoplasm. usage_prot_Q6C3K7, encoded by YALI0E34037g.
- -> prot_Q6C3L0 in the cytoplasm. usage_prot_Q6C3L0, encoded by YALI0E33957g.
- prot_pool -> prot_Q6C3L7 in the cytoplasm. usage_prot_Q6C3L7, encoded by YALI0E33774g.
- -> prot_Q6C3M8 in the cytoplasm. usage_prot_Q6C3M8, encoded by YALI0E33517g.
- -> prot_Q6C3M9 in the cytoplasm. usage_prot_Q6C3M9, encoded by YALI0E33495g.
- -> prot_Q6C3P7 in the cytoplasm. usage_prot_Q6C3P7, encoded by YALI0E33143g.
- prot_pool -> prot_Q6C3P9 in the cytoplasm. usage_prot_Q6C3P9, encoded by YALI0E33099g.
- -> prot_Q6C3Q2 in the cytoplasm. usage_prot_Q6C3Q2, encoded by YALI0E33033g.
- -> prot_Q6C3R1 in the cytoplasm. usage_prot_Q6C3R1, encoded by YALI0E32791g.
- prot_pool -> prot_Q6C3R2 in the cytoplasm. usage_prot_Q6C3R2, encoded by YALI0E32769g.
- -> prot_Q6C3S3 in the cytoplasm. usage_prot_Q6C3S3, encoded by YALI0E32527g.
- -> prot_Q6C3T1 in the cytoplasm. usage_prot_Q6C3T1, encoded by YALI0E32351g.
- prot_pool -> prot_Q6C3U4 in the cytoplasm. usage_prot_Q6C3U4, encoded by YALI0E32065g.
- prot_pool -> prot_Q6C3U6 in the cytoplasm. usage_prot_Q6C3U6, encoded by YALI0E32035g.
- -> prot_Q6C3X3 in the cytoplasm. usage_prot_Q6C3X3, encoded by YALI0E31515g.
- prot_pool -> prot_Q6C3X5 in the cytoplasm. usage_prot_Q6C3X5, encoded by YALI0E31471g.
- -> prot_Q6C3Z3 in the cytoplasm. usage_prot_Q6C3Z3, encoded by YALI0E31086g.
- -> prot_Q6C3Z4 in the cytoplasm. usage_prot_Q6C3Z4, encoded by YALI0E31064g.
- -> prot_Q6C3Z7 in the cytoplasm. usage_prot_Q6C3Z7, encoded by YALI0E31009g.
- -> prot_Q6C3Z9 in the cytoplasm. usage_prot_Q6C3Z9, encoded by YALI0E30965g.
- succinyl-CoA [mitochondrion] + acetate [mitochondrion] + 7.06877 prot_Q6C3Z9 [cytoplasm] -> acetyl-CoA [mitochondrion] + succinate [mitochondrion]. succinyl-CoA:acetate CoA transferase, encoded by YALI0E30965g.
- acetyl-CoA [mitochondrion] + succinate [mitochondrion] + 2.22111 prot_Q6C3Z9 [cytoplasm] -> succinyl-CoA [mitochondrion] + acetate [mitochondrion]. succinyl-CoA:acetate CoA transferase (reversible), encoded by YALI0E30965g.
- -> prot_Q6C416 in the cytoplasm. usage_prot_Q6C416, encoded by YALI0E30591g.
- -> prot_Q6C421 in the cytoplasm. usage_prot_Q6C421, encoded by YALI0E30481g.
- -> prot_Q6C433 in the cytoplasm. usage_prot_Q6C433, encoded by YALI0E30129g.
- -> prot_Q6C438 in the cytoplasm. usage_prot_Q6C438, encoded by YALI0E29975g.
- prot_pool -> prot_Q6C450 in the cytoplasm. usage_prot_Q6C450, encoded by YALI0E29667g.
- -> prot_Q6C454 in the cytoplasm. usage_prot_Q6C454, encoded by YALI0E29579g.
- prot_pool -> prot_Q6C473 in the cytoplasm. usage_prot_Q6C473, encoded by YALI0E29161g.
- -> prot_Q6C474 in the cytoplasm. usage_prot_Q6C474, encoded by YALI0E29139g.
- -> prot_Q6C482 in the cytoplasm. usage_prot_Q6C482, encoded by YALI0E28963g.
- -> prot_Q6C490 in the cytoplasm. usage_prot_Q6C490, encoded by YALI0E28787g.
- -> prot_Q6C4A4 in the cytoplasm. usage_prot_Q6C4A4, encoded by YALI0E28468g.
- -> prot_Q6C4B5 in the cytoplasm. usage_prot_Q6C4B5, encoded by YALI0E28237g.
- -> prot_Q6C4B9 in the cytoplasm. usage_prot_Q6C4B9, encoded by YALI0E28153g.
- prot_pool -> prot_Q6C4C6 in the cytoplasm. usage_prot_Q6C4C6, encoded by YALI0E27874g.
- -> prot_Q6C4E9 in the cytoplasm. usage_prot_Q6C4E9, encoded by YALI0E27346g.